One subsystem of CLasA4_M14 (cristalzucsd/Liberibacter), a genome-scale metabolic model of an organism or community that the file does not name: 10 reactions and 4 genes.

1. GTP cyclohydrolase I, EC 3.5.4.16
   H2O + GTP => H+ + Formate + 2-Amino-4-hydroxy-6-(erythro-1,2,3-trihydroxypropyl)dihydropteridine triphosphate  (cytosol)
   Genes: (VBICanLib130745_0813) or (VBICanLib130745_0813)

2. Dihydroneopterin triphosphate pyrophosphatase, EC 3.6.1.67
   H2O + 2-Amino-4-hydroxy-6-(erythro-1,2,3-trihydroxypropyl)dihydropteridine triphosphate => H+ + Diphosphate + Dihydroneopterin monophosphate  (cytosol)
   Genes: VBICanLib130745_0224

3. Dihydroneopterin monophosphate dephosphorylase, EC 3.6.1, 3.6.1.-
   H2O + Dihydroneopterin monophosphate => Phosphate + Dihydroneopterin  (cytosol)

4. Dihydroneopterin aldolase
   Dihydroneopterin => Glycolaldehyde + 2 Amino 4 hydroxy 6 hydroxymethyl 7 8 dihydropteridine  (cytosol)

5. 2-amino-4-hydroxy-6-hydroxymethyldihydropteridine diphosphokinase
   ATP + 2 Amino 4 hydroxy 6 hydroxymethyl 7 8 dihydropteridine => H+ + AMP + 2 Amino 4 hydroxy 6 hydroxymethyl 7 8 dihydropteridine diphosphate  (cytosol)
   Genes: VBICanLib130745_1106

6. Dihydropteroate synthase, EC 2.5.1.15
   4-Aminobenzoate + 2 Amino 4 hydroxy 6 hydroxymethyl 7 8 dihydropteridine diphosphate => Diphosphate + Dihydropteroate  (cytosol)

7. Dihydrofolate synthase, EC 6.3.2.12, 6.3.2.17
   ATP + L-Glutamate + Dihydropteroate => H+ + ADP + Phosphate + 7,8-Dihydrofolate  (cytosol)
   Genes: VBICanLib130745_0419

8. Glycolaldehyde dehydrogenase, EC 1.2.1.21
   H2O + NAD+ + Glycolaldehyde => 2 H+ + NADH + Glycolate  (cytosol)

9. PABB, EC 2.6.1.85
   Ammonium + Chorismate => H2O + 4-amino-4-deoxychorismate  (cytosol)

10. 4-aminobenzoate synthase, EC 4.1.3.38
   4-amino-4-deoxychorismate => H+ + Pyruvate + 4-Aminobenzoate  (cytosol)

Genes: VBICanLib130745_0419, VBICanLib130745_0224, VBICanLib130745_0813, VBICanLib130745_1106

Subsystem: Folate Biosynthesis